Lipoic acid metabolism - Cutibacterium acnes hdn-1
KEGG pathway pacn00785
Organism: Cutibacterium acnes hdn-1 (Prokaryotes > Bacteria > Actinomycetota > Cutibacterium)
Derived from the reference map by orthology, which does not show that the pathway is active here.
Only part of this genome's gene assignments is listed here.
Class: Metabolism > Metabolism of cofactors and vitamins

[Pyruvate oxidation, pyruvate => acetyl-CoA (module M00307, complete in this genome)]
1) Pyruvate + Thiamin diphosphate => 2-(alpha-Hydroxyethyl)thiamine diphosphate. Pyruvate + Thiamin diphosphate <=> 2-(alpha-Hydroxyethyl)thiamine diphosphate + CO2 (R00014, EC 1.2.4.1). Catalysed by pyruvate dehydrogenase E1 component: TIA1EST1_04860.
2) 2-(alpha-Hydroxyethyl)thiamine diphosphate + Enzyme N6-(lipoyl)lysine <=> [Dihydrolipoyllysine-residue acetyltransferase] S-acetyldihydrolipoyllysine + Thiamin diphosphate (R03270, EC 1.2.4.1). Catalysed by pyruvate dehydrogenase E1 component: TIA1EST1_04860.
3) [Dihydrolipoyllysine-residue acetyltransferase] S-acetyldihydrolipoyllysine => Acetyl-CoA + Enzyme N6-(dihydrolipoyl)lysine. Acetyl-CoA + Enzyme N6-(dihydrolipoyl)lysine <=> CoA + [Dihydrolipoyllysine-residue acetyltransferase] S-acetyldihydrolipoyllysine (R02569, EC 2.3.1.12). Catalysed by pyruvate dehydrogenase E2 component (dihydrolipoyllysine-residue acetyltransferase): TIA1EST1_03495.
- Alternative to steps 1-3: Pyruvate => Acetyl-CoA. Pyruvate + CoA + NAD+ <=> Acetyl-CoA + CO2 + NADH + H+ (R00209, EC 1.2.1.104). Catalysed by pyruvate dehydrogenase E1 component: TIA1EST1_04860; dihydrolipoyl dehydrogenase: TIA1EST1_06065; pyruvate dehydrogenase E2 component (dihydrolipoyllysine-residue acetyltransferase): TIA1EST1_03495. Alternatively: 2 Reduced ferredoxin + Acetyl-CoA + CO2 + 2 H+ <=> 2 Oxidized ferredoxin + Pyruvate + CoA (R01196, EC 1.2.7.1). Catalysed by pyruvate-ferredoxin/flavodoxin oxidoreductase: TIA1EST1_00820. Alternatively: Pyruvate + CoA + Oxidized flavodoxin <=> Acetyl-CoA + CO2 + Reduced flavodoxin (R10866, EC 1.2.8.1). Catalysed by pyruvate-ferredoxin/flavodoxin oxidoreductase: TIA1EST1_00820.
4) Enzyme N6-(dihydrolipoyl)lysine <=> Enzyme N6-(lipoyl)lysine. Enzyme N6-(dihydrolipoyl)lysine + NAD+ <=> Enzyme N6-(lipoyl)lysine + NADH + H+ (R07618, EC 1.8.1.4). Catalysed by dihydrolipoyl dehydrogenase: TIA1EST1_06065.

[Lipoic acid biosynthesis, plants and bacteria, octanoyl-ACP => dihydrolipoyl-E2/H (module M00881, complete in this genome)]
1) Octanoyl-[acp] => [Lipoyl-carrier protein E2]-N6-octanoyl-L-lysine. Octanoyl-[acp] + Lipoyl-carrier protein E2 <=> [Lipoyl-carrier protein E2]-N6-octanoyl-L-lysine + Acyl-carrier protein (R12427, EC 2.3.1.181). Catalysed by lipoyl(octanoyl) transferase: TIA1EST1_03490.
2) [Lipoyl-carrier protein E2]-N6-octanoyl-L-lysine => Enzyme N6-(dihydrolipoyl)lysine. [Lipoyl-carrier protein E2]-N6-octanoyl-L-lysine + [Fe-S] cluster scaffold protein carrying a [4Fe-4S]2+ cluster + 2 S-Adenosyl-L-methionine + 2 Reduced [2Fe-2S] ferredoxin + 8 H+ <=> Enzyme N6-(dihydrolipoyl)lysine + [Fe-S] cluster scaffold protein + 2 Hydrogen sulfide + 4 Fe2+ + 2 L-Methionine + 2 5'-Deoxyadenosine + 2 Oxidized [2Fe-2S] ferredoxin (R12423, EC 2.8.1.8). Catalysed by lipoyl synthase: TIA1EST1_03475.
3) From the substrate of step 1: Octanoyl-[acp] => [Glycine cleavage system H]-N6-octanoyl-L-lysine. Octanoyl-[acp] + Glycine cleavage system H <=> [Glycine cleavage system H]-N6-octanoyl-L-lysine + Acyl-carrier protein (R12428, EC 2.3.1.181). Catalysed by lipoyl(octanoyl) transferase: TIA1EST1_03490.
4) [Glycine cleavage system H]-N6-octanoyl-L-lysine => Dihydrolipoylprotein. [Glycine cleavage system H]-N6-octanoyl-L-lysine + [Fe-S] cluster scaffold protein carrying a [4Fe-4S]2+ cluster + 2 S-Adenosyl-L-methionine + 2 Reduced [2Fe-2S] ferredoxin + 8 H+ <=> Dihydrolipoylprotein + [Fe-S] cluster scaffold protein + 2 Hydrogen sulfide + 4 Fe2+ + 2 L-Methionine + 2 5'-Deoxyadenosine + 2 Oxidized [2Fe-2S] ferredoxin (R12424, EC 2.8.1.8). Catalysed by lipoyl synthase: TIA1EST1_03475.

[Glycine cleavage system (module M00621, complete in this genome)]
1) Glycine + Lipoylprotein <=> [Protein]-S8-aminomethyldihydrolipoyllysine + CO2 (R03425, EC 1.4.4.2). Catalysed by glycine cleavage system P protein (glycine dehydrogenase): TIA1EST1_03750.
2) [Protein]-S8-aminomethyldihydrolipoyllysine + Tetrahydrofolate <=> Dihydrolipoylprotein + 5,10-Methylenetetrahydrofolate + Ammonia (R04125, EC 2.1.2.10). Catalysed by glycine cleavage system T protein (aminomethyltransferase): TIA1EST1_03760.
3) Dihydrolipoylprotein <=> Lipoylprotein. Dihydrolipoylprotein + NAD+ <=> Lipoylprotein + NADH + H+ (R03815, EC 1.8.1.4). Catalysed by dihydrolipoyl dehydrogenase: TIA1EST1_06065.
4) From the substrate of step 2: Glycine + Tetrahydrofolate => Ammonia + 5,10-Methylenetetrahydrofolate. Glycine + Tetrahydrofolate + NAD+ <=> 5,10-Methylenetetrahydrofolate + Ammonia + CO2 + NADH + H+ (R01221, EC 1.4.1.27). Catalysed by glycine cleavage system P protein (glycine dehydrogenase): TIA1EST1_03750; dihydrolipoyl dehydrogenase: TIA1EST1_06065; glycine cleavage system T protein (aminomethyltransferase): TIA1EST1_03760.

[Further reactions]
- Links Enzyme N6-(dihydrolipoyl)lysine + 2-Methylpropanoyl-CoA and [Dihydrolipoyllysine-residue (2-methylpropanoyl)transferase] S-(2-methylpropanoyl)dihydrolipoyllysine. 2-Methylpropanoyl-CoA + Enzyme N6-(dihydrolipoyl)lysine <=> CoA + [Dihydrolipoyllysine-residue (2-methylpropanoyl)transferase] S-(2-methylpropanoyl)dihydrolipoyllysine (R02662, EC 2.3.1.168). Catalysed by 2-oxoisovalerate dehydrogenase E2 component (dihydrolipoyl transacylase): TIA1EST1_10240.
- Links Enzyme N6-(dihydrolipoyl)lysine + (S)-2-Methylbutanoyl-CoA and [Dihydrolipoyllysine-residue (2-methylpropanoyl)transferase] S-(2-methylbutanoyl)dihydrolipoyllysine. (S)-2-Methylbutanoyl-CoA + Enzyme N6-(dihydrolipoyl)lysine <=> CoA + [Dihydrolipoyllysine-residue (2-methylpropanoyl)transferase] S-(2-methylbutanoyl)dihydrolipoyllysine (R03174, EC 2.3.1.168). Catalysed by 2-oxoisovalerate dehydrogenase E2 component (dihydrolipoyl transacylase): TIA1EST1_10240.
- Links Enzyme N6-(dihydrolipoyl)lysine + 3-Methylbutanoyl-CoA and [Dihydrolipoyllysine-residue (2-methylpropanoyl)transferase] S-(3-methylbutanoyl)dihydrolipoyllysine. 3-Methylbutanoyl-CoA + Enzyme N6-(dihydrolipoyl)lysine <=> CoA + [Dihydrolipoyllysine-residue (2-methylpropanoyl)transferase] S-(3-methylbutanoyl)dihydrolipoyllysine (R04097, EC 2.3.1.168). Catalysed by 2-oxoisovalerate dehydrogenase E2 component (dihydrolipoyl transacylase): TIA1EST1_10240.
- 2-Oxoglutarate + Thiamin diphosphate => 3-Carboxy-1-hydroxypropyl-ThPP. 2-Oxoglutarate + Thiamin diphosphate <=> 3-Carboxy-1-hydroxypropyl-ThPP + CO2 (R00621, EC 1.2.4.2). Catalysed by multifunctional 2-oxoglutarate metabolism enzyme: kgd (TIA1EST1_06235).
- 3-Carboxy-1-hydroxypropyl-ThPP + Enzyme N6-(lipoyl)lysine <=> [Dihydrolipoyllysine-residue succinyltransferase] S-succinyldihydrolipoyllysine + Thiamin diphosphate (R03316, EC 1.2.4.2). Catalysed by multifunctional 2-oxoglutarate metabolism enzyme: kgd.
- Links Thiamin diphosphate + 3-Methyl-2-oxobutanoic acid and 2-Methyl-1-hydroxypropyl-ThPP. 3-Methyl-2-oxobutanoic acid + Thiamin diphosphate <=> 2-Methyl-1-hydroxypropyl-ThPP + CO2 (R07599, EC 1.2.4.4). Catalysed by 2-oxoisovalerate dehydrogenase E1 component subunit alpha: TIA1EST1_10250; 2-oxoisovalerate dehydrogenase E1 component subunit beta: TIA1EST1_10245.
- Links 2-Methyl-1-hydroxypropyl-ThPP + Enzyme N6-(lipoyl)lysine and Thiamin diphosphate + [Dihydrolipoyllysine-residue (2-methylpropanoyl)transferase] S-(2-methylpropanoyl)dihydrolipoyllysine. 2-Methyl-1-hydroxypropyl-ThPP + Enzyme N6-(lipoyl)lysine <=> [Dihydrolipoyllysine-residue (2-methylpropanoyl)transferase] S-(2-methylpropanoyl)dihydrolipoyllysine + Thiamin diphosphate (R07600, EC 1.2.4.4). Catalysed by 2-oxoisovalerate dehydrogenase E1 component subunit alpha: TIA1EST1_10250; 2-oxoisovalerate dehydrogenase E1 component subunit beta: TIA1EST1_10245.
- Links Thiamin diphosphate + 4-Methyl-2-oxopentanoate and 3-Methyl-1-hydroxybutyl-ThPP. 4-Methyl-2-oxopentanoate + Thiamin diphosphate <=> 3-Methyl-1-hydroxybutyl-ThPP + CO2 (R07601, EC 1.2.4.4). Catalysed by 2-oxoisovalerate dehydrogenase E1 component subunit alpha: TIA1EST1_10250; 2-oxoisovalerate dehydrogenase E1 component subunit beta: TIA1EST1_10245.
- Links 3-Methyl-1-hydroxybutyl-ThPP + Enzyme N6-(lipoyl)lysine and Thiamin diphosphate + [Dihydrolipoyllysine-residue (2-methylpropanoyl)transferase] S-(3-methylbutanoyl)dihydrolipoyllysine. 3-Methyl-1-hydroxybutyl-ThPP + Enzyme N6-(lipoyl)lysine <=> [Dihydrolipoyllysine-residue (2-methylpropanoyl)transferase] S-(3-methylbutanoyl)dihydrolipoyllysine + Thiamin diphosphate (R07602, EC 1.2.4.4). Catalysed by 2-oxoisovalerate dehydrogenase E1 component subunit alpha: TIA1EST1_10250; 2-oxoisovalerate dehydrogenase E1 component subunit beta: TIA1EST1_10245.
- Links Thiamin diphosphate + (S)-3-Methyl-2-oxopentanoic acid and 2-Methyl-1-hydroxybutyl-ThPP. (S)-3-Methyl-2-oxopentanoic acid + Thiamin diphosphate <=> 2-Methyl-1-hydroxybutyl-ThPP + CO2 (R07603, EC 1.2.4.4). Catalysed by 2-oxoisovalerate dehydrogenase E1 component subunit alpha: TIA1EST1_10250; 2-oxoisovalerate dehydrogenase E1 component subunit beta: TIA1EST1_10245.
- Links 2-Methyl-1-hydroxybutyl-ThPP + Enzyme N6-(lipoyl)lysine and Thiamin diphosphate + [Dihydrolipoyllysine-residue (2-methylpropanoyl)transferase] S-(2-methylbutanoyl)dihydrolipoyllysine. 2-Methyl-1-hydroxybutyl-ThPP + Enzyme N6-(lipoyl)lysine <=> [Dihydrolipoyllysine-residue (2-methylpropanoyl)transferase] S-(2-methylbutanoyl)dihydrolipoyllysine + Thiamin diphosphate (R07604, EC 1.2.4.4). Catalysed by 2-oxoisovalerate dehydrogenase E1 component subunit alpha: TIA1EST1_10250; 2-oxoisovalerate dehydrogenase E1 component subunit beta: TIA1EST1_10245.
- [Dihydrolipoyllysine-residue succinyltransferase] S-succinyldihydrolipoyllysine => Succinyl-CoA + Enzyme N6-(dihydrolipoyl)lysine. Succinyl-CoA + Enzyme N6-(dihydrolipoyl)lysine <=> CoA + [Dihydrolipoyllysine-residue succinyltransferase] S-succinyldihydrolipoyllysine (R02570, EC 2.3.1.61). Catalysed by multifunctional 2-oxoglutarate metabolism enzyme: kgd.

[Modules complete in this genome]
- Glycine cleavage system (M00621)
- Pyruvate oxidation, pyruvate => acetyl-CoA (M00307)
- Lipoic acid biosynthesis, plants and bacteria, octanoyl-ACP => dihydrolipoyl-E2/H (M00881)
